NAD Metabolism in an organism or community that the file does not name
Subsystem of BC04_62 (blhansen/GEM_method_review), a genome-scale metabolic model of an organism or community that the file does not name. It holds 3 reactions and 1 gene.
The model file names no subsystems; reactions are grouped by the subsystem or pathway that their identifiers have in BiGG, VMH, KEGG or MetaCyc, so a group may be only a fragment of its pathway.

1. NAD synthase (glutamine-hydrolysing) (NADS2), EC 6.3.5.1
   ATP(4-) + deamido-NAD(+) + L-glutamine + H2O → AMP(2-) + L-glutamate(1-) + H+ + NAD(1-) + diphosphate(3-)  (cytoplasm)
   Genes: HGNC:29832

2. Deamino-NAD+ nucleotidohydrolase Nicotinate and nicotinamide metabolism EC:3.6.1.9 (r0584)
   deamido-NAD(+) + H2O ⇌ AMP(2-) + 2 H+ + nicotinate D-ribonucleotide(2-)  (cytoplasm)

3. Nicotinamide-D-ribonucleotide amidohydrolase Nicotinate and nicotinamide metabolism EC:3.5.1.42 (r0527)
   H2O + NMN(-) ⇌ ammonium + nicotinate D-ribonucleotide(2-)  (cytoplasm)